# Lipoic acid metabolism - Allobosea sp. F3-2
KEGG pathway bof00785
Organism: Allobosea sp. F3-2 (Prokaryotes > Bacteria > Alphaproteobacteria > Allobosea)
Genes are placed on KEGG's reference pathway by orthology. The organism may not use every step.
Class: Metabolism > Metabolism of cofactors and vitamins

[Pyruvate oxidation, pyruvate => acetyl-CoA (module M00307, complete in this genome)]
(1) Pyruvate + Thiamin diphosphate => 2-(alpha-Hydroxyethyl)thiamine diphosphate. Pyruvate + Thiamin diphosphate <=> 2-(alpha-Hydroxyethyl)thiamine diphosphate + CO2 (R00014, EC 1.2.4.1). Catalysed by pyruvate dehydrogenase E1 component subunit alpha: pdhA (FQV39_03180); pyruvate dehydrogenase E1 component subunit beta: FQV39_03175; pyruvate dehydrogenase E1 component: FQV39_23635.
(2) 2-(alpha-Hydroxyethyl)thiamine diphosphate + Enzyme N6-(lipoyl)lysine <=> [Dihydrolipoyllysine-residue acetyltransferase] S-acetyldihydrolipoyllysine + Thiamin diphosphate (R03270, EC 1.2.4.1). Catalysed by pyruvate dehydrogenase E1 component subunit alpha: pdhA; pyruvate dehydrogenase E1 component subunit beta: FQV39_03175; pyruvate dehydrogenase E1 component: FQV39_23635.
(3) [Dihydrolipoyllysine-residue acetyltransferase] S-acetyldihydrolipoyllysine => Acetyl-CoA + Enzyme N6-(dihydrolipoyl)lysine. Acetyl-CoA + Enzyme N6-(dihydrolipoyl)lysine <=> CoA + [Dihydrolipoyllysine-residue acetyltransferase] S-acetyldihydrolipoyllysine (R02569, EC 2.3.1.12). Catalysed by pyruvate dehydrogenase E2 component (dihydrolipoyllysine-residue acetyltransferase): FQV39_03170.
Alternative to steps 1-3: Pyruvate => Acetyl-CoA. Pyruvate + CoA + NAD+ <=> Acetyl-CoA + CO2 + NADH + H+ (R00209, EC 1.2.1.104). Catalysed by pyruvate dehydrogenase E1 component subunit alpha: pdhA; pyruvate dehydrogenase E1 component subunit beta: FQV39_03175; pyruvate dehydrogenase E1 component: FQV39_23635; dihydrolipoyl dehydrogenase: FQV39_25475, lpdA (FQV39_03160), lpdA (FQV39_16000); pyruvate dehydrogenase E2 component (dihydrolipoyllysine-residue acetyltransferase): FQV39_03170.
(4) Enzyme N6-(dihydrolipoyl)lysine <=> Enzyme N6-(lipoyl)lysine. Enzyme N6-(dihydrolipoyl)lysine + NAD+ <=> Enzyme N6-(lipoyl)lysine + NADH + H+ (R07618, EC 1.8.1.4). Catalysed by dihydrolipoyl dehydrogenase: FQV39_25475, lpdA.

[Lipoic acid biosynthesis, plants and bacteria, octanoyl-ACP => dihydrolipoyl-E2/H (module M00881, complete in this genome)]
(1) Octanoyl-[acp] => [Lipoyl-carrier protein E2]-N6-octanoyl-L-lysine. Octanoyl-[acp] + Lipoyl-carrier protein E2 <=> [Lipoyl-carrier protein E2]-N6-octanoyl-L-lysine + Acyl-carrier protein (R12427, EC 2.3.1.181). Catalysed by lipoyl(octanoyl) transferase: lipB (FQV39_01500).
(2) [Lipoyl-carrier protein E2]-N6-octanoyl-L-lysine => Enzyme N6-(dihydrolipoyl)lysine. [Lipoyl-carrier protein E2]-N6-octanoyl-L-lysine + [Fe-S] cluster scaffold protein carrying a [4Fe-4S]2+ cluster + 2 S-Adenosyl-L-methionine + 2 Reduced [2Fe-2S] ferredoxin + 8 H+ <=> Enzyme N6-(dihydrolipoyl)lysine + [Fe-S] cluster scaffold protein + 2 Hydrogen sulfide + 4 Fe2+ + 2 L-Methionine + 2 5'-Deoxyadenosine + 2 Oxidized [2Fe-2S] ferredoxin (R12423, EC 2.8.1.8). Catalysed by lipoyl synthase: lipA (FQV39_03140).
(3) From the substrate of step 1: Octanoyl-[acp] => [Glycine cleavage system H]-N6-octanoyl-L-lysine. Octanoyl-[acp] + Glycine cleavage system H <=> [Glycine cleavage system H]-N6-octanoyl-L-lysine + Acyl-carrier protein (R12428, EC 2.3.1.181). Catalysed by lipoyl(octanoyl) transferase: lipB.
(4) [Glycine cleavage system H]-N6-octanoyl-L-lysine => Dihydrolipoylprotein. [Glycine cleavage system H]-N6-octanoyl-L-lysine + [Fe-S] cluster scaffold protein carrying a [4Fe-4S]2+ cluster + 2 S-Adenosyl-L-methionine + 2 Reduced [2Fe-2S] ferredoxin + 8 H+ <=> Dihydrolipoylprotein + [Fe-S] cluster scaffold protein + 2 Hydrogen sulfide + 4 Fe2+ + 2 L-Methionine + 2 5'-Deoxyadenosine + 2 Oxidized [2Fe-2S] ferredoxin (R12424, EC 2.8.1.8). Catalysed by lipoyl synthase: lipA.

[Glycine cleavage system (module M00621, complete in this genome)]
(1) Glycine + Lipoylprotein <=> [Protein]-S8-aminomethyldihydrolipoyllysine + CO2 (R03425, EC 1.4.4.2). Catalysed by glycine cleavage system P protein (glycine dehydrogenase) subunit 1: FQV39_12235; glycine cleavage system P protein (glycine dehydrogenase) subunit 2: FQV39_12230.
(2) [Protein]-S8-aminomethyldihydrolipoyllysine + Tetrahydrofolate <=> Dihydrolipoylprotein + 5,10-Methylenetetrahydrofolate + Ammonia (R04125, EC 2.1.2.10). Catalysed by glycine cleavage system T protein (aminomethyltransferase): gcvT (FQV39_12245).
(3) Dihydrolipoylprotein <=> Lipoylprotein. Dihydrolipoylprotein + NAD+ <=> Lipoylprotein + NADH + H+ (R03815, EC 1.8.1.4). Catalysed by dihydrolipoyl dehydrogenase: FQV39_25475, lpdA.
(4) From the substrate of step 2: Glycine + Tetrahydrofolate => Ammonia + 5,10-Methylenetetrahydrofolate. Glycine + Tetrahydrofolate + NAD+ <=> 5,10-Methylenetetrahydrofolate + Ammonia + CO2 + NADH + H+ (R01221, EC 1.4.1.27). Catalysed by glycine cleavage system P protein (glycine dehydrogenase) subunit 1: FQV39_12235; glycine cleavage system P protein (glycine dehydrogenase) subunit 2: FQV39_12230; dihydrolipoyl dehydrogenase: FQV39_25475, lpdA; glycine cleavage system T protein (aminomethyltransferase): gcvT; glycine cleavage system H protein: gcvH (FQV39_12240).

[Further reactions]
Links Enzyme N6-(dihydrolipoyl)lysine + 2-Methylpropanoyl-CoA and [Dihydrolipoyllysine-residue (2-methylpropanoyl)transferase] S-(2-methylpropanoyl)dihydrolipoyllysine. 2-Methylpropanoyl-CoA + Enzyme N6-(dihydrolipoyl)lysine <=> CoA + [Dihydrolipoyllysine-residue (2-methylpropanoyl)transferase] S-(2-methylpropanoyl)dihydrolipoyllysine (R02662, EC 2.3.1.168). Catalysed by 2-oxoisovalerate dehydrogenase E2 component (dihydrolipoyl transacylase): FQV39_16010.
Links Enzyme N6-(dihydrolipoyl)lysine + (S)-2-Methylbutanoyl-CoA and [Dihydrolipoyllysine-residue (2-methylpropanoyl)transferase] S-(2-methylbutanoyl)dihydrolipoyllysine. (S)-2-Methylbutanoyl-CoA + Enzyme N6-(dihydrolipoyl)lysine <=> CoA + [Dihydrolipoyllysine-residue (2-methylpropanoyl)transferase] S-(2-methylbutanoyl)dihydrolipoyllysine (R03174, EC 2.3.1.168). Catalysed by 2-oxoisovalerate dehydrogenase E2 component (dihydrolipoyl transacylase): FQV39_16010.
Links Enzyme N6-(dihydrolipoyl)lysine + 3-Methylbutanoyl-CoA and [Dihydrolipoyllysine-residue (2-methylpropanoyl)transferase] S-(3-methylbutanoyl)dihydrolipoyllysine. 3-Methylbutanoyl-CoA + Enzyme N6-(dihydrolipoyl)lysine <=> CoA + [Dihydrolipoyllysine-residue (2-methylpropanoyl)transferase] S-(3-methylbutanoyl)dihydrolipoyllysine (R04097, EC 2.3.1.168). Catalysed by 2-oxoisovalerate dehydrogenase E2 component (dihydrolipoyl transacylase): FQV39_16010.
2-Oxoglutarate + Thiamin diphosphate => 3-Carboxy-1-hydroxypropyl-ThPP. 2-Oxoglutarate + Thiamin diphosphate <=> 3-Carboxy-1-hydroxypropyl-ThPP + CO2 (R00621, EC 1.2.4.2). Catalysed by 2-oxoglutarate dehydrogenase E1 component: FQV39_25445.
3-Carboxy-1-hydroxypropyl-ThPP + Enzyme N6-(lipoyl)lysine <=> [Dihydrolipoyllysine-residue succinyltransferase] S-succinyldihydrolipoyllysine + Thiamin diphosphate (R03316, EC 1.2.4.2). Catalysed by 2-oxoglutarate dehydrogenase E1 component: FQV39_25445.
Links Thiamin diphosphate + 3-Methyl-2-oxobutanoic acid and 2-Methyl-1-hydroxypropyl-ThPP. 3-Methyl-2-oxobutanoic acid + Thiamin diphosphate <=> 2-Methyl-1-hydroxypropyl-ThPP + CO2 (R07599, EC 1.2.4.4). Catalysed by 2-oxoisovalerate dehydrogenase E1 component subunit alpha: FQV39_16020; 2-oxoisovalerate dehydrogenase E1 component subunit beta: FQV39_16015.
Links 2-Methyl-1-hydroxypropyl-ThPP + Enzyme N6-(lipoyl)lysine and Thiamin diphosphate + [Dihydrolipoyllysine-residue (2-methylpropanoyl)transferase] S-(2-methylpropanoyl)dihydrolipoyllysine. 2-Methyl-1-hydroxypropyl-ThPP + Enzyme N6-(lipoyl)lysine <=> [Dihydrolipoyllysine-residue (2-methylpropanoyl)transferase] S-(2-methylpropanoyl)dihydrolipoyllysine + Thiamin diphosphate (R07600, EC 1.2.4.4). Catalysed by 2-oxoisovalerate dehydrogenase E1 component subunit alpha: FQV39_16020; 2-oxoisovalerate dehydrogenase E1 component subunit beta: FQV39_16015.
Links Thiamin diphosphate + 4-Methyl-2-oxopentanoate and 3-Methyl-1-hydroxybutyl-ThPP. 4-Methyl-2-oxopentanoate + Thiamin diphosphate <=> 3-Methyl-1-hydroxybutyl-ThPP + CO2 (R07601, EC 1.2.4.4). Catalysed by 2-oxoisovalerate dehydrogenase E1 component subunit alpha: FQV39_16020; 2-oxoisovalerate dehydrogenase E1 component subunit beta: FQV39_16015.
Links 3-Methyl-1-hydroxybutyl-ThPP + Enzyme N6-(lipoyl)lysine and Thiamin diphosphate + [Dihydrolipoyllysine-residue (2-methylpropanoyl)transferase] S-(3-methylbutanoyl)dihydrolipoyllysine. 3-Methyl-1-hydroxybutyl-ThPP + Enzyme N6-(lipoyl)lysine <=> [Dihydrolipoyllysine-residue (2-methylpropanoyl)transferase] S-(3-methylbutanoyl)dihydrolipoyllysine + Thiamin diphosphate (R07602, EC 1.2.4.4). Catalysed by 2-oxoisovalerate dehydrogenase E1 component subunit alpha: FQV39_16020; 2-oxoisovalerate dehydrogenase E1 component subunit beta: FQV39_16015.
Links Thiamin diphosphate + (S)-3-Methyl-2-oxopentanoic acid and 2-Methyl-1-hydroxybutyl-ThPP. (S)-3-Methyl-2-oxopentanoic acid + Thiamin diphosphate <=> 2-Methyl-1-hydroxybutyl-ThPP + CO2 (R07603, EC 1.2.4.4). Catalysed by 2-oxoisovalerate dehydrogenase E1 component subunit alpha: FQV39_16020; 2-oxoisovalerate dehydrogenase E1 component subunit beta: FQV39_16015.
Links 2-Methyl-1-hydroxybutyl-ThPP + Enzyme N6-(lipoyl)lysine and Thiamin diphosphate + [Dihydrolipoyllysine-residue (2-methylpropanoyl)transferase] S-(2-methylbutanoyl)dihydrolipoyllysine. 2-Methyl-1-hydroxybutyl-ThPP + Enzyme N6-(lipoyl)lysine <=> [Dihydrolipoyllysine-residue (2-methylpropanoyl)transferase] S-(2-methylbutanoyl)dihydrolipoyllysine + Thiamin diphosphate (R07604, EC 1.2.4.4). Catalysed by 2-oxoisovalerate dehydrogenase E1 component subunit alpha: FQV39_16020; 2-oxoisovalerate dehydrogenase E1 component subunit beta: FQV39_16015.
[Dihydrolipoyllysine-residue succinyltransferase] S-glutaryldihydrolipoyllysine => Enzyme N6-(dihydrolipoyl)lysine + Glutaryl-CoA. Glutaryl-CoA + Enzyme N6-(dihydrolipoyl)lysine <=> CoA + [Dihydrolipoyllysine-residue succinyltransferase] S-glutaryldihydrolipoyllysine (R02571, EC 2.3.1.61). Catalysed by 2-oxoglutarate dehydrogenase E2 component (dihydrolipoamide succinyltransferase): odhB (FQV39_25455).
[Dihydrolipoyllysine-residue succinyltransferase] S-succinyldihydrolipoyllysine => Succinyl-CoA + Enzyme N6-(dihydrolipoyl)lysine. Succinyl-CoA + Enzyme N6-(dihydrolipoyl)lysine <=> CoA + [Dihydrolipoyllysine-residue succinyltransferase] S-succinyldihydrolipoyllysine (R02570, EC 2.3.1.61). Catalysed by 2-oxoglutarate dehydrogenase E2 component (dihydrolipoamide succinyltransferase): odhB.

[Modules complete in this genome]
Glycine cleavage system (M00621)
Pyruvate oxidation, pyruvate => acetyl-CoA (M00307)
Lipoic acid biosynthesis, plants and bacteria, octanoyl-ACP => dihydrolipoyl-E2/H (M00881)
